Path2Models BMID000000141864: Fatty acid biosynthesis
Organism: Maricaulis maris (strain MCS10)
44 reactions and 15 genes.
The model assigns no subsystems; reactions are grouped by the KEGG pathway of their KEGG reaction, so a group may be only a fragment of its pathway. Arrows are two-way because the pipeline did not curate directions.

reaction | equation | compartment | EC | gene rule | PMID
R07765 | H(+) + NADH(2-) + (2E)-Octadecenoyl-[acp] ⇌ Octadecanoyl-[acyl-carrier protein] + NAD(+) | intracellular | 1.3.1.93 | Mmar10_3058 | -
Acyl-[acyl-carrier-protein],hydrogen-donor:oxygen oxidoreductase | Oleoyl-[acyl-carrier protein] + 2 H2O + an oxidized electron acceptor ⇌ Octadecanoyl-[acyl-carrier protein] + AH2 + dioxygen | intracellular | 1.14.19.2 | Mmar10_1655 | -
Hexadecanoyl-[acyl-carrier protein]:malonyl-CoA C-acyltransferase(decarboxylating, oxoacyl- and enoyl-reducing) | H(+) + NADH(2-) + trans-Hexadec-2-enoyl-[acp] ⇌ NAD(+) + palmitoyl-[acyl-carrier protein] | intracellular | 1.3.1.9, 2.3.1.86 | Mmar10_3058 | -
R07762 | CO(2) + 3-Oxostearoyl-[acp] + holo-[acyl-carrier protein] ⇌ carboxyacetyl-[acyl-carrier protein] + palmitoyl-[acyl-carrier protein] | intracellular | 2.3.1.179, 2.3.1.199, 2.3.1.41 | Mmar10_1217 or Mmar10_3059 | -
Hexadecanoyl-[acyl-carrier protein:malonyl-CoA C-acyltransferase(decarboxylating, oxoacyl- and enoyl-reducing and thioester-hydrolysing) | H(+) + trans-Hexadec-2-enoyl-[acp] + NADPH ⇌ NADP(+) + palmitoyl-[acyl-carrier protein] | intracellular | 1.3.1.10, 2.3.1.85 | Mmar10_3058 | -
R07763 | H(+) + 3-Oxostearoyl-[acp] + NADPH ⇌ 3-Hydroxyoctadecanoyl-[acp] + NADP(+) | intracellular | 1.1.1.100 | Mmar10_1215 | -
R07764 | H2O + (2E)-Octadecenoyl-[acp] ⇌ 3-Hydroxyoctadecanoyl-[acp] | intracellular | 4.2.1.134 | Mmar10_1391 | -
(3R)-3-Hydroxypalmitoyl-[acyl-carrier-protein]:NADP+ oxidoreductase | H(+) + 3-oxopalmitoyl-[acyl-carrier protein] + NADPH ⇌ (3R)-3-Hydroxypalmitoyl-[acyl-carrier protein] + NADP(+) | intracellular | 1.1.1.100, 2.3.1.85, 2.3.1.86 | Mmar10_1215 | -
(3R)-3-Hydroxypalmitoyl-[acyl-carrier-protein] hydro-lyase | H2O + trans-Hexadec-2-enoyl-[acp] ⇌ (3R)-3-Hydroxypalmitoyl-[acyl-carrier protein] | intracellular | 2.3.1.85, 2.3.1.86, 4.2.1.59, 4.2.1.61 | Mmar10_1391 or Mmar10_3060 | -
(3R)-3-Hydroxytetradecanoyl-[acyl-carrier-protein]:NADP+ oxidoreductase | H(+) + 3-Oxotetradecanoyl-[acp] + NADPH ⇌ (3R)-3-Hydroxytetradecanoyl-[acyl-carrier protein] + NADP(+) | intracellular | 1.1.1.100, 2.3.1.85, 2.3.1.86 | Mmar10_1215 | -
(3R)-3-Hydroxypalmitoyl-[acyl-carrier-protein] hydro-lyase | H2O + trans-Tetradec-2-enoyl-[acp] ⇌ (3R)-3-Hydroxytetradecanoyl-[acyl-carrier protein] | intracellular | 2.3.1.85, 2.3.1.86, 4.2.1.59, 4.2.1.61 | Mmar10_1391 or Mmar10_3060 | -
(3R)-3-Hydroxydodecanoyl-[acyl-carrier-protein]:NADP+ oxidoreductase | H(+) + 3-Oxododecanoyl-[acp] + NADPH ⇌ (R)-3-Hydroxydodecanoyl-[acp] + NADP(+) | intracellular | 1.1.1.100, 2.3.1.85, 2.3.1.86 | Mmar10_1215 | -
(3R)-3-Hydroxybutanoyl-[acyl-carrier-protein] hydro-lyase | H2O + trans-Dodec-2-enoyl-[acp] ⇌ (R)-3-Hydroxydodecanoyl-[acp] | intracellular | 2.3.1.85, 2.3.1.86, 4.2.1.58, 4.2.1.59, 4.2.1.60, 4.2.1.61 | Mmar10_1391 or Mmar10_3060 | -
(3R)-3-Hydroxydecanoyl-[acyl-carrier-protein]:NADP+ oxidoreductase | H(+) + 3-Oxodecanoyl-[acp] + NADPH ⇌ (3R)-3-Hydroxydecanoyl-[acyl-carrier protein] + NADP(+) | intracellular | 1.1.1.100, 2.3.1.85, 2.3.1.86 | Mmar10_1215 | -
(3R)-3-Hydroxybutanoyl-[acyl-carrier-protein] hydro-lyase | H2O + trans-Dec-2-enoyl-[acp] ⇌ (3R)-3-Hydroxydecanoyl-[acyl-carrier protein] | intracellular | 2.3.1.85, 2.3.1.86, 4.2.1.58, 4.2.1.59, 4.2.1.60, 4.2.1.61 | Mmar10_1391 or Mmar10_3060 | -
(3R)-3-Hydroxyoctanoyl-[acyl-carrier-protein]:NADP+ oxidoreductase | H(+) + 3-Oxooctanoyl-[acp] + NADPH ⇌ (3R)-3-Hydroxyoctanoyl-[acyl-carrier protein] + NADP(+) | intracellular | 1.1.1.100, 2.3.1.85, 2.3.1.86 | Mmar10_1215 | -
(3R)-3-Hydroxybutanoyl-[acyl-carrier-protein] hydro-lyase | H2O + trans-Oct-2-enoyl-[acp] ⇌ (3R)-3-Hydroxyoctanoyl-[acyl-carrier protein] | intracellular | 2.3.1.85, 2.3.1.86, 4.2.1.58, 4.2.1.59, 4.2.1.61 | Mmar10_1391 or Mmar10_3060 | -
(3R)-3-Hydroxyhexanoyl-[acyl-carrier-protein]:NADP+ oxidoreductase | H(+) + 3-Oxohexanoyl-[acp] + NADPH ⇌ (R)-3-Hydroxyhexanoyl-[acp] + NADP(+) | intracellular | 1.1.1.100, 2.3.1.85, 2.3.1.86 | Mmar10_1215 | -
(3R)-3-Hydroxybutanoyl-[acyl-carrier-protein] hydro-lyase | H2O + trans-Hex-2-enoyl-[acp] ⇌ (R)-3-Hydroxyhexanoyl-[acp] | intracellular | 2.3.1.85, 2.3.1.86, 4.2.1.58, 4.2.1.59 | Mmar10_1391 or Mmar10_3060 | -
(3R)-3-Hydroxybutanoyl-[acyl-carrier protein]:NADP+ oxidoreductase | H(+) + acetoacetyl-[acyl-carrier protein] + NADPH ⇌ NADP(+) + (3R)-3-Hydroxybutanoyl-[acyl-carrier protein] | intracellular | 1.1.1.100, 2.3.1.85, 2.3.1.86 | Mmar10_1215 | -
(3R)-3-Hydroxybutanoyl-[acyl-carrier-protein] hydro-lyase | H2O + But-2-enoyl-[acyl-carrier protein] ⇌ (3R)-3-Hydroxybutanoyl-[acyl-carrier protein] | intracellular | 4.2.1.58, 4.2.1.59 | Mmar10_1391 or Mmar10_3060 | -
Tetradecanoyl-[acyl-carrier protein]:malonyl-CoA C-acyltransferase(decarboxylating, oxoacyl- and enoyl-reducing and thioester-hydrolysing) | H(+) + trans-Tetradec-2-enoyl-[acp] + NADPH ⇌ NADP(+) + myristoyl-[acyl-carrier protein] | intracellular | 1.3.1.10, 2.3.1.85 | Mmar10_3058 | -
Tetradecanoyl-[acyl-carrier protein]:malonyl-[acyl-carrier-protein] C-acyltransferase (decarboxylating) | CO(2) + 3-oxopalmitoyl-[acyl-carrier protein] + holo-[acyl-carrier protein] ⇌ carboxyacetyl-[acyl-carrier protein] + myristoyl-[acyl-carrier protein] | intracellular | 2.3.1.179, 2.3.1.180, 2.3.1.41, 2.3.1.85, 2.3.1.86 | Mmar10_1217 or Mmar10_3059 | -
Acyl-[acyl-carrier-protein]:malonyl-[acyl-carrier-protein] C-acyltransferase (decarboxylating) | acetyl-[acyl-carrier protein] + carboxyacetyl-[acyl-carrier protein] ⇌ acetoacetyl-[acyl-carrier protein] + CO(2) + holo-[acyl-carrier protein] | intracellular | 2.3.1.179, 2.3.1.180, 2.3.1.41, 2.3.1.85, 2.3.1.86 | Mmar10_0799 or Mmar10_1523 or Mmar10_3059 or Mmar10_1217 | -
acetyl-CoA:[acyl-carrier-protein] S-acetyltransferase | CoA + acetyl-[acyl-carrier protein] ⇌ acetyl-CoA(4-) + holo-[acyl-carrier protein] | intracellular | 2.3.1.179, 2.3.1.180, 2.3.1.38, 2.3.1.41, 2.3.1.85, 2.3.1.86 | Mmar10_0799 or Mmar10_1523 or MetaCyc_GHNB_2359_MONOMER | -
dodecanoyl-[acyl-carrier-protein]:malonyl-[acyl-carrier-protein] C-acyltransferase (decarboxylating) | CO(2) + 3-Oxotetradecanoyl-[acp] + holo-[acyl-carrier protein] ⇌ carboxyacetyl-[acyl-carrier protein] + a dodecanoyl-[acp] | intracellular | 2.3.1.179, 2.3.1.180, 2.3.1.41, 2.3.1.85, 2.3.1.86 | Mmar10_1217 or Mmar10_3059 | -
Dodecanoyl-[acyl-carrier protein]:malonyl-CoA C-acyltransferase(decarboxylating, oxoacyl- and enoyl-reducing) | H(+) + NADH(2-) + trans-Dodec-2-enoyl-[acp] ⇌ a dodecanoyl-[acp] + NAD(+) | intracellular | 1.3.1.9, 2.3.1.86 | Mmar10_3058 | -
Dodecanoyl-[acyl-carrier protein]: malonyl-CoA C-acyltransferase(decarboxylating, oxoacyl- and enoyl-reducing and thioester-hydrolysing) | H(+) + trans-Dodec-2-enoyl-[acp] + NADPH ⇌ NADP(+) + a dodecanoyl-[acp] | intracellular | 1.3.1.10, 2.3.1.85 | Mmar10_3058 | -
Dodecanoyl-[acyl-carrier-protein] hydrolase | H2O + a dodecanoyl-[acp] ⇌ H(+) + laurate + holo-[acyl-carrier protein] | intracellular | 3.1.2.14, 3.1.2.21 | - | -
Decanoyl-[acyl-carrier protein]:malonyl-[acyl-carrier-protein] C-acyltransferase (decarboxylating) | CO(2) + 3-Oxododecanoyl-[acp] + holo-[acyl-carrier protein] ⇌ decanoyl-[acyl-carrier protein] + carboxyacetyl-[acyl-carrier protein] | intracellular | 2.3.1.179, 2.3.1.180, 2.3.1.41, 2.3.1.85, 2.3.1.86 | Mmar10_1217 or Mmar10_3059 | -
Decanoyl-[acyl-carrier protein]:malonyl-CoA C-acyltransferase(decarboxylating, oxoacyl- and enoyl-reducing) | H(+) + NADH(2-) + trans-Dec-2-enoyl-[acp] ⇌ decanoyl-[acyl-carrier protein] + NAD(+) | intracellular | 1.3.1.9, 2.3.1.86 | Mmar10_3058 | -
Decanoyl-[acyl-carrier protein]:malonyl-CoA C-acyltransferase(decarboxylating, oxoacyl- and enoyl-reducing and thioester-hydrolysing) | H(+) + trans-Dec-2-enoyl-[acp] + NADPH ⇌ decanoyl-[acyl-carrier protein] + NADP(+) | intracellular | 1.3.1.10, 2.3.1.85 | Mmar10_3058 | -
Octanoyl-[acyl-carrier protein]:malonyl-CoA C-acyltransferase(decarboxylating, oxoacyl- and enoyl-reducing and thioester-hydrolysing) | H(+) + trans-Oct-2-enoyl-[acp] + NADPH ⇌ NADP(+) + octanoyl-[acyl-carrier protein] | intracellular | 1.3.1.10, 2.3.1.85 | Mmar10_3058 | -
Hexanoyl-[acyl-carrier protein]:oxoacyl- and enoyl-reducing and thioester-hydrolysing) | H(+) + trans-Hex-2-enoyl-[acp] + NADPH ⇌ Hexanoyl-[acp] + NADP(+) | intracellular | 1.3.1.10, 2.3.1.85 | Mmar10_3058 | -
hexanoyl-[acyl-carrier protein]:malonyl-[acyl-carrier-protein] C-acyltransferase (decarboxylating) | CO(2) + 3-Oxooctanoyl-[acp] + holo-[acyl-carrier protein] ⇌ carboxyacetyl-[acyl-carrier protein] + Hexanoyl-[acp] | intracellular | 2.3.1.179, 2.3.1.180, 2.3.1.41, 2.3.1.85, 2.3.1.86 | Mmar10_1217 or Mmar10_3059 | -
Hexanoyl-[acyl-carrier protein]:malonyl-CoA C-acyltransferase(decarboxylating, oxoacyl- and enoyl-reducing) | H(+) + NADH(2-) + trans-Hex-2-enoyl-[acp] ⇌ Hexanoyl-[acp] + NAD(+) | intracellular | 1.3.1.9, 2.3.1.86 | Mmar10_3058 | -
Tetradecanoyl-[acyl-carrier protein]:malonyl-CoA C-acyltransferase(decarboxylating, oxoacyl- and enoyl-reducing) | H(+) + NADH(2-) + trans-Tetradec-2-enoyl-[acp] ⇌ myristoyl-[acyl-carrier protein] + NAD(+) | intracellular | 1.3.1.9, 2.3.1.86 | Mmar10_3058 | -
Octanoyl-[acyl-carrier protein]:malonyl-CoA C-acyltransferase(decarboxylating, oxoacyl- and enoyl-reducing) | H(+) + NADH(2-) + trans-Oct-2-enoyl-[acp] ⇌ NAD(+) + octanoyl-[acyl-carrier protein] | intracellular | 1.3.1.9, 2.3.1.86 | Mmar10_3058 | -
Butyryl-[acyl-carrier protein]:malonyl-CoA C-acyltransferase(decarboxylating, oxoacyl- and enoyl-reducing) | H(+) + NADH(2-) + But-2-enoyl-[acyl-carrier protein] ⇌ Butyryl-[acp] + NAD(+) | intracellular | 1.3.1.9, 2.3.1.86 | Mmar10_3058 | -
butyryl-[acyl-carrier protein]:malonyl-[acyl-carrier-protein] C-acyltransferase (decarboxylating) | CO(2) + 3-Oxohexanoyl-[acp] + holo-[acyl-carrier protein] ⇌ carboxyacetyl-[acyl-carrier protein] + Butyryl-[acp] | intracellular | 2.3.1.179, 2.3.1.180, 2.3.1.41, 2.3.1.85, 2.3.1.86 | Mmar10_1217 or Mmar10_3059 | -
Butyryl-[acyl-carrier protein]:malonyl-CoA C-acyltransferase(decarboxylating, oxoacyl- and enoyl-reducing and thioester-hydrolysing) | H(+) + But-2-enoyl-[acyl-carrier protein] + NADPH ⇌ Butyryl-[acp] + NADP(+) | intracellular | 1.3.1.10 | Mmar10_3058 | -
Octanoyl-[acyl-carrier protein]:malonyl-[acyl-carrier-protein] C-acyltransferase (decarboxylating) | CO(2) + 3-Oxodecanoyl-[acp] + holo-[acyl-carrier protein] ⇌ carboxyacetyl-[acyl-carrier protein] + octanoyl-[acyl-carrier protein] | intracellular | 2.3.1.179, 2.3.1.180, 2.3.1.41, 2.3.1.85, 2.3.1.86 | Mmar10_1217 or Mmar10_3059 | -
Malonyl-CoA:[acyl-carrier-protein] S-malonyltransferase | CoA + carboxyacetyl-[acyl-carrier protein] ⇌ malonyl-CoA(5-) + holo-[acyl-carrier protein] | intracellular | 2.3.1.0, 2.3.1.39, 2.3.1.85, 2.3.1.86 | Mmar10_1213 | -
Acetyl-CoA:carbon-dioxide ligase (ADP-forming) | H(+) + malonyl-CoA(5-) + ADP + phosphate ⇌ acetyl-CoA(4-) + ATP + bicarbonate | intracellular | 6.4.1.2 | Mmar10_0089 or Mmar10_1265 or Mmar10_1266 or Mmar10_2270 | -

Genes: Mmar10_3058, Mmar10_1391, Mmar10_1217, Mmar10_3059, Mmar10_1215, Mmar10_0799, Mmar10_1523, MetaCyc_GHNB_2359_MONOMER, Mmar10_3060, Mmar10_1213, Mmar10_0089, Mmar10_1265, Mmar10_1266, Mmar10_2270, Mmar10_1655